Path2Models BMID000000140968: Toluene degradation
Organism: Escherichia coli (strain 55989 / EAEC)
5 reactions and 6 genes.
The model assigns no subsystems; reactions are grouped by the KEGG pathway of their KEGG reaction, so a group may be only a fragment of its pathway. Arrows are two-way because the pipeline did not curate directions.

reaction | equation | compartment | EC | gene rule | PMID
dienelactone hydrolase | H2O + 3-Chloro-2-methyldienelactone <-> H(+) + 3-chloro-2-methyl-maleylacetate | intracellular | 3.1.1.45 | EC55989_3417 or EC55989_4307 | -
dienelactone hydrolase | H2O + 2-chloro-5-methyl-dienelactone <-> H(+) + 2-chloro-5-methyl-maleylacetate | intracellular | 3.1.1.-, 3.1.1.45 | EC55989_3417 or EC55989_4307 | -
Toluene,NADPH:oxogen oxidoreductase (3-hydroxylating) | H2O + 3-phenylphenol + NADP(+) <-> H(+) + dioxygen + NADPH + toluene | intracellular | 1.14.13.- | EC55989_0722 | -
toluene,NADH:oxygen oxidoreductase (1,2-hydroxylating) | H(+) + NADH(2-) + dioxygen + toluene <-> toluene-cis-1,2-dihydrodiol + NAD(+) | intracellular | 1.14.12.11 | EC55989_2826 or EC55989_2828 | -
R05599 | H2O + (E)-2-benzylidenesuccinyl-CoA(5-) <-> 2-carboxymethyl-3-hydroxyphenylpropionyl-CoA | intracellular | 4.2.1.- | MetaCyc_GJOM_1557_MONOMER | -